One subsystem of P1_A2 (Mvgnu/glyclact), a genome-scale metabolic model of an organism or community that the file does not name: 7 reactions and 14 genes.
The model file names no subsystems; reactions are grouped by the subsystem or pathway that their identifiers have in BiGG, VMH, KEGG or MetaCyc, so a group may be only a fragment of its pathway.

1. Aminoacetone:oxygen oxidoreductase(deaminating)(flavin-containing), EC 1.4.3.21, 1.4.3.4, 1.4.3.6
   Aminoacetone + H2O + O2 → Hydrogen peroxide + Methylglyoxal + Ammonium  (cytosol)

2. Aldose reductase (methylglyoxal), EC 1.1.1.-
   H+ + Methylglyoxal + Nicotinamide adenine dinucleotide phosphate - reduced → Acetol cytosol + Nicotinamide adenine dinucleotide phosphate  (cytosol)
   Genes: AJJDEDNH_00617 or AJJDEDNH_00860 or AJJDEDNH_02566 or AJJDEDNH_02862 or AJJDEDNH_02928 or AJJDEDNH_02938 or AJJDEDNH_04140

3. D-Lactaldehyde:NAD+ 1-oxidoreductase, EC 1.1.1.78, 1.1.1.79
   H+ + Methylglyoxal + Nicotinamide adenine dinucleotide - reduced → D-Lactaldehyde + Nicotinamide adenine dinucleotide  (cytosol)
   Genes: AJJDEDNH_04183

4. Lacaldehyde reductase (R-propane-1,2-diol forming), EC 1.1.1.77
   H+ + D-Lactaldehyde + Nicotinamide adenine dinucleotide - reduced ⇌ (R)-Propane-1,2-diol + Nicotinamide adenine dinucleotide  (cytosol)
   Genes: AJJDEDNH_03463

5. Lactoylglutathione lyase, EC 4.4.1.5
   Reduced glutathione + Methylglyoxal → (R)-S-Lactoylglutathione  (cytosol)
   Genes: AJJDEDNH_01815 or AJJDEDNH_04638

6. Hydroxyacylglutathione hydrolase, EC 3.1.2.6
   H2O + (R)-S-Lactoylglutathione → Reduced glutathione + H+ + D-Lactate  (cytosol)
   Genes: AJJDEDNH_00315 or AJJDEDNH_00866

7. Methylglyoxal synthase, EC 4.2.3.3
   Dihydroxyacetone phosphate → Methylglyoxal + Phosphate  (cytosol)
   Genes: AJJDEDNH_00360 (can also be spontaneous)

Subsystem: Methylglyoxal Metabolism